Murein Recycling in Campylobacter jejuni isolate W1
Subsystem of EMBL GEMs Campylobacter jejuni isolate W1, a genome-scale metabolic model of Campylobacter jejuni isolate W1. It holds 4 reactions and 8 genes.
The model file names no subsystems; reactions are grouped by the subsystem or pathway that their identifiers have in BiGG, VMH, KEGG or MetaCyc, so a group may be only a fragment of its pathway.

1. L-alanyl-gamma-L-glutamate peptidase, EC 3.4.13.18
   L-alanine-L-glutamate + H2O => L-Alanine + L-Glutamate  (cytosol)
   Genes: WP_087723292.1

2. Murein L,D-endopeptidase (murein3px3p) (periplasm)
   H2O + Two disacharide linked murein units, tripeptide crosslinked tripeptide (A2pm->A2pm) (middle of chain) => Two linked disacharide tripeptide murein units (uncrosslinked, middle of chain)  (periplasm)
   Genes: WP_087723357.1 or WP_087723400.1 or WP_087724260.1 or WP_087724848.1 or WP_087725418.1

3. Murein lytic transglycosylase (murein3p3p) (periplasm)
   Two linked disacharide tripeptide murein units (uncrosslinked, middle of chain) => 2 N-Acetyl-D-glucosamine(anhydrous)N-Acetylmuramyl-tripeptide  (periplasm)
   Genes: WP_087722661.1 or WP_087723932.1

4. N-Acetyl-D-glucosamine(anhydrous)N-Acetylmuramyl-tripeptide amidase (periplasm)
   N-Acetyl-D-glucosamine(anhydrous)N-Acetylmuramyl-tripeptide + H2O => L-alanine-D-glutamate-meso-2,6-diaminoheptanedioate + N-Acetyl-D-glucosamine(anhydrous)N-Acetylmuramic acid  (periplasm)

Genes: WP_087723292.1, WP_087723357.1, WP_087723400.1, WP_087724260.1, WP_087724848.1, WP_087725418.1, WP_087722661.1, WP_087723932.1